Streptomycin biosynthesis in Gemmiger sp. An120
Subsystem of 1965549.0 (lanl/friendlyNets), a genome-scale metabolic model of Gemmiger sp. An120. It holds 6 reactions and 7 genes.
The model file names no subsystems; reactions are grouped by the subsystem or pathway that their identifiers have in BiGG, VMH, KEGG or MetaCyc, so a group may be only a fragment of its pathway.

1. dTTP:alpha-D-glucose-1-phosphate thymidylyltransferase (rxn01675_c0), EC 2.7.7.24
   Glucose-1-phosphate + TTP -> PPi + dTDPglucose  (cytosol)
   Genes: WP_087172487.1

2. dTDPglucose 4,6-hydro-lyase (rxn01997_c0), EC 4.2.1.46
   dTDPglucose -> H2O + dTDP-4-oxo-6-deoxy-D-glucose  (cytosol)
   Genes: WP_087172485.1

3. dTDP-4-dehydro-6-deoxy-D-glucose 3,5-epimerase (rxn02000_c0), EC 5.1.3.13
   dTDP-4-oxo-6-deoxy-D-glucose <-> dTDP-4-oxo-L-rhamnose  (cytosol)
   Genes: WP_087170967.1

4. dTDP-6-deoxy-L-mannose:NADP+ 4-oxidoreductase (rxn02003_c0), EC 1.1.1.133
   dTDP-rhamnose + NADP <-> NADPH + H+ + dTDP-4-oxo-L-rhamnose  (cytosol)
   Genes: WP_087172486.1

5. 1D-myo-Inositol 3-phosphate phosphohydrolase (rxn00883_c0), EC 3.1.3.25
   Inositol 3-phosphate + H2O -> Phosphate + L-Inositol  (cytosol)
   Genes: WP_087172010.1 or WP_204658845.1

6. myo-Inositol:NAD+ 2-oxidoreductase (rxn00879_c0), EC 1.1.1.18
   NAD + L-Inositol <-> 2-Inosose + NADH + H+  (cytosol)
   Genes: WP_087170579.1